halo_metacycmodel_80 (Halo-GEM): coenzyme A biosynthesis II (eukaryotic)
Organism: an organism that the file does not name
3 reactions and 3 genes.

1. phosphopantothenoylcysteine decarboxylase;4'-phosphopantothenoylcysteine decarboxylase (P-PANTOCYSDECARB-RXN), EC 4.1.1.36
   H+ + (R)-4'-phosphopantothenoyl-L-cysteine -> CO2 + 4'-phosphopantetheine  (system)
   Genes: g2442

2. 4'-phosphopantetheine adenylyltransferase;pantetheine-phosphate adenylyltransferase;4'-phosphopantotheine adenylyltransferase (PANTEPADENYLYLTRAN-RXN), EC 2.7.7.3
   ATP + 4'-phosphopantetheine + H+ -> 3'-dephospho-CoA + diphosphate  (system)
   Genes: g1222

3. dephospho-CoA kinase (DEPHOSPHOCOAKIN-RXN), EC 2.7.1.24
   ATP + 3'-dephospho-CoA -> ADP + CoA + H+  (system)
   Genes: g0029